Pathway: Valine, leucine and isoleucine biosynthesis - Streptomyces sp. BRB040
KEGG pathway stbr00290
Organism: Streptomyces sp. BRB040 (Prokaryotes > Bacteria > Actinomycetota > Streptomyces)
Genes are placed on KEGG's reference pathway by orthology. The organism may not use every step.
Only part of this genome's gene assignments is listed here.
Class: Metabolism > Amino acid metabolism

Valine/isoleucine biosynthesis, pyruvate => valine / 2-oxobutanoate => isoleucine (module M00019, complete in this genome)
1) Pyruvate => (S)-2-Acetolactate. (S)-2-Acetolactate + CO2 <=> 2 Pyruvate (R00226, EC 2.2.1.6). Catalysed by acetolactate synthase I/III small subunit: ilvN (ABDE16_10370).
2) (S)-2-Acetolactate <=> 3-Hydroxy-3-methyl-2-oxobutanoic acid (R05071, EC 1.1.1.86). Catalysed by ketol-acid reductoisomerase: ilvC (ABDE16_10365).
3) 3-Hydroxy-3-methyl-2-oxobutanoic acid <=> (R)-2,3-Dihydroxy-3-methylbutanoate. (R)-2,3-Dihydroxy-3-methylbutanoate + NADP+ <=> 3-Hydroxy-3-methyl-2-oxobutanoic acid + NADPH + H+ (R04440, EC 1.1.1.86). Catalysed by ketol-acid reductoisomerase: ilvC.
- Alternative to steps 2-3: (S)-2-Acetolactate => (R)-2,3-Dihydroxy-3-methylbutanoate. (R)-2,3-Dihydroxy-3-methylbutanoate + NADP+ <=> (S)-2-Acetolactate + NADPH + H+ (R04439, EC 1.1.1.86). Catalysed by ketol-acid reductoisomerase: ilvC.
4) (R)-2,3-Dihydroxy-3-methylbutanoate => 3-Methyl-2-oxobutanoic acid. (R)-2,3-Dihydroxy-3-methylbutanoate <=> 3-Methyl-2-oxobutanoic acid + H2O (R04441, EC 4.2.1.9). Catalysed by dihydroxy-acid dehydratase: ilvD (ABDE16_16275).
5) 3-Methyl-2-oxobutanoic acid => L-Valine. Reaction R01214.
6) New starting compound: 2-Oxobutanoate => (S)-2-Aceto-2-hydroxybutanoate. Pyruvate + 2-Oxobutanoate <=> (S)-2-Aceto-2-hydroxybutanoate + CO2 (R08648, EC 2.2.1.6). Catalysed by acetolactate synthase I/III small subunit: ilvN.
7) (S)-2-Aceto-2-hydroxybutanoate <=> (R)-3-Hydroxy-3-methyl-2-oxopentanoate (R05069, EC 1.1.1.86). Catalysed by ketol-acid reductoisomerase: ilvC.
8) (R)-3-Hydroxy-3-methyl-2-oxopentanoate <=> (R)-2,3-Dihydroxy-3-methylpentanoate. (R)-2,3-Dihydroxy-3-methylpentanoate + NADP+ <=> (R)-3-Hydroxy-3-methyl-2-oxopentanoate + NADPH + H+ (R05068, EC 1.1.1.86). Catalysed by ketol-acid reductoisomerase: ilvC.
9) (R)-2,3-Dihydroxy-3-methylpentanoate => (S)-3-Methyl-2-oxopentanoic acid. (R)-2,3-Dihydroxy-3-methylpentanoate <=> (S)-3-Methyl-2-oxopentanoic acid + H2O (R05070, EC 4.2.1.9). Catalysed by dihydroxy-acid dehydratase: ilvD.
10) (S)-3-Methyl-2-oxopentanoic acid => L-Isoleucine. Reaction R02199.

Leucine biosynthesis, 2-oxoisovalerate => 2-oxoisocaproate (module M00432, complete in this genome)
1) 3-Methyl-2-oxobutanoic acid + Acetyl-CoA => alpha-Isopropylmalate. alpha-Isopropylmalate + CoA <=> Acetyl-CoA + 3-Methyl-2-oxobutanoic acid + H2O (R01213, EC 2.3.3.13). Catalysed by 2-isopropylmalate synthase: cimA (ABDE16_10290), leuA (ABDE16_24505).
2) alpha-Isopropylmalate <=> (2R,3S)-3-Isopropylmalate. alpha-Isopropylmalate <=> 2-Isopropylmaleate + H2O (R03968, EC 4.2.1.33). Catalysed by 3-isopropylmalate/(R)-2-methylmalate dehydratase large subunit: leuC (ABDE16_10140); 3-isopropylmalate/(R)-2-methylmalate dehydratase small subunit: leuD (ABDE16_10135). Then: (2R,3S)-3-Isopropylmalate <=> 2-Isopropylmaleate + H2O (R04001, EC 4.2.1.33). Catalysed by 3-isopropylmalate/(R)-2-methylmalate dehydratase large subunit: leuC; 3-isopropylmalate/(R)-2-methylmalate dehydratase small subunit: leuD.
3) (2R,3S)-3-Isopropylmalate => 4-Methyl-2-oxopentanoate. Reaction R04426 then R01652.

Further reactions
- L-Threonine => 2-Oxobutanoate. L-Threonine <=> 2-Oxobutanoate + Ammonia (R00996, EC 4.3.1.19). Catalysed by threonine dehydratase: ABDE16_35060.
- (R)-2-Methylmalate => 2-Methylmaleate. (R)-2-Methylmalate <=> 2-Methylmaleate + H2O (R03896, EC 4.2.1.35). Catalysed by 3-isopropylmalate/(R)-2-methylmalate dehydratase large subunit: leuC; 3-isopropylmalate/(R)-2-methylmalate dehydratase small subunit: leuD.
- 2-Methylmaleate => D-erythro-3-Methylmalate. 2-Methylmaleate + H2O <=> D-erythro-3-Methylmalate (R03898, EC 4.2.1.35). Catalysed by 3-isopropylmalate/(R)-2-methylmalate dehydratase large subunit: leuC; 3-isopropylmalate/(R)-2-methylmalate dehydratase small subunit: leuD.
- 3-Methyl-2-oxobutanoic acid <=> L-Valine. L-Valine + Pyruvate <=> 3-Methyl-2-oxobutanoic acid + L-Alanine (R01215, EC 2.6.1.66). Catalysed by alanine-synthesizing transaminase: ABDE16_14075.

Modules complete in this genome
- Valine/isoleucine biosynthesis, pyruvate => valine / 2-oxobutanoate => isoleucine (M00019)
- Isoleucine biosynthesis, threonine => 2-oxobutanoate => isoleucine (M00570)
- Leucine biosynthesis, 2-oxoisovalerate => 2-oxoisocaproate (M00432)
